Purine and Pyrimidine Biosynthesis in Bacillus subtilis subsp. subtilis str. 168
Subsystem of tl1_transposed_filled_constrained (YahyaFarooqi/AntiGEM), a genome-scale metabolic model of Bacillus subtilis subsp. subtilis str. 168. It holds 16 reactions and 15 genes.
The model file names no subsystems; reactions are grouped by the subsystem or pathway that their identifiers have in BiGG, VMH, KEGG or MetaCyc, so a group may be only a fragment of its pathway.

1. Aspartate carbamoyltransferase, EC 2.1.3.2
   L-Aspartate + Carbamoyl phosphate -> N-Carbamoyl-L-aspartate + H+ + Phosphate  (cytosol)
   Genes: pyrB
   Rhea 20015, 20014; KEGG R01397; MetaNetX MNXR96080

2. Dihydroorotase, EC 3.5.2.3
   N-Carbamoyl-L-aspartate + H+ -> (S)-Dihydroorotate + H2O  (cytosol)
   Genes: pyrC
   Rhea 24296, 24298; KEGG R01993; MetaNetX MNXR97428

3. Dihydoorotic acid dehydrogenase  irreversible, EC 1.3.99.11
   (S)-Dihydroorotate + O2 -> Hydrogen peroxide + Orotate  (cytosol)
   Genes: pyrK and pyrD
   Rhea 15444, 15442; MetaNetX MNXR97426

4. Orotate phosphoribosyltransferase, EC 2.4.2.10
   Orotate + 5-Phospho-alpha-D-ribose 1-diphosphate -> Orotidine 5'-phosphate + Diphosphate  (cytosol)
   Genes: pyrE
   Rhea 10381, 10383; KEGG R01870; MetaNetX MNXR102231

5. Orotidine-5'-phosphate decarboxylase, EC 4.1.1.23
   H+ + Orotidine 5'-phosphate -> CO2 + UMP  (cytosol)
   Genes: pyrF
   Rhea 11597, 11599; KEGG R00965; MetaNetX MNXR102190

6. Glutamine phosphoribosyldiphosphate amidotransferase, EC 2.4.2.14
   L-Glutamine + H2O + 5-Phospho-alpha-D-ribose 1-diphosphate -> L-Glutamate + Diphosphate + 5-Phospho-beta-D-ribosylamine  (cytosol)
   Genes: purF
   Rhea 14905, 14908; KEGG R01072; MetaNetX MNXR100287

7. Phosphoribosylglycinamide synthase, EC 6.3.4.13
   ATP + Glycine + 5-Phospho-beta-D-ribosylamine -> ADP + N1-(5-Phospho-D-ribosyl)glycinamide + H+ + Phosphate  (cytosol)
   Genes: purD
   KEGG R04144; MetaNetX MNXR103139

8. Phosphoribosylglycinamide formyltransferase, EC 2.1.2.2
   10-Formyltetrahydrofolate + N1-(5-Phospho-D-ribosyl)glycinamide -> N2-Formyl-N1-(5-phospho-D-ribosyl)glycinamide + H+ + 5,6,7,8-Tetrahydrofolate  (cytosol)
   Genes: purN
   Rhea 15053, 15054; KEGG R04325; MetaNetX MNXR99623

9. Phosphoribosylaminoimidazolesuccinocarboxamide synthase, EC 6.3.2.6
   5-amino-1-(5-phospho-D-ribosyl)imidazole-4-carboxylate + L-Aspartate + ATP -> (S)-2-[5-Amino-1-(5-phospho-D-ribosyl)imidazole-4-carboxamido]succinate + ADP + H+ + Phosphate  (cytosol)
   Genes: purC
   Rhea 22631, 22628; KEGG R04591; MetaNetX MNXR108987

10. Adenylosuccinate lyase, EC 4.3.2.2
   (S)-2-[5-Amino-1-(5-phospho-D-ribosyl)imidazole-4-carboxamido]succinate -> 5-Amino-1-(5-Phospho-D-ribosyl)imidazole-4-carboxamide + Fumarate  (cytosol)
   Genes: purB
   Rhea 23920, 23923; KEGG R04559; MetaNetX MNXR108966

11. Phosphoribosylaminoimidazolecarboxamide formyltransferase, EC 2.1.2.3
   10-Formyltetrahydrofolate + 5-Amino-1-(5-Phospho-D-ribosyl)imidazole-4-carboxamide -> 5-Formamido-1-(5-phospho-D-ribosyl)imidazole-4-carboxamide + 5,6,7,8-Tetrahydrofolate  (cytosol)
   Genes: purH
   Rhea 22192, 22193; KEGG R04560; MetaNetX MNXR95639

12. IMP cyclohydrolase, EC 2.1.2.3, 3.5.4.10
   5-Formamido-1-(5-phospho-D-ribosyl)imidazole-4-carboxamide -> H2O + IMP  (cytosol)
   Genes: purH
   Rhea 18446, 18445; KEGG R01127; MetaNetX MNXR100783

13. Adenylosuccinate synthase, EC 6.3.4.4
   L-Aspartate + GTP + IMP -> N6-(1,2-Dicarboxyethyl)-AMP + GDP + 2 H+ + Phosphate  (cytosol)
   Genes: purA
   Rhea 15755, 15756; KEGG R01135; MetaNetX MNXR95495

14. Adenylsuccinate lyase, EC 4.3.2.2
   N6-(1,2-Dicarboxyethyl)-AMP -> AMP + Fumarate  (cytosol)
   Genes: purB
   Rhea 16854, 16853; KEGG R01083; MetaNetX MNXR95493

15. IMP dehydrogenase, EC 1.1.1.205
   H2O + IMP + Nicotinamide adenine dinucleotide -> H+ + Nicotinamide adenine dinucleotide - reduced + Xanthosine 5'-phosphate  (cytosol)
   Genes: guaB
   Rhea 11711, 11710; KEGG R01130; MetaNetX MNXR100830

16. GMP synthase, EC 6.3.5.2
   ATP + L-Glutamine + H2O + Xanthosine 5'-phosphate -> AMP + L-Glutamate + GMP + 2 H+ + Diphosphate  (cytosol)
   Genes: guaA
   Rhea 11680, 11682; KEGG R01231; MetaNetX MNXR100384

Genes: purB, purA, purH, pyrB, pyrC, pyrK, pyrD, purF, purN, guaA, guaB, purD, purC, pyrF, pyrE